Intracellular demand in an organism or community that the file does not name
Subsystem of NL_bin_36_pep (JianfengLiu1/Biohydrogen_GEMs_iMeta), a genome-scale metabolic model of an organism or community that the file does not name. It holds 1 reaction.
The model file names no subsystems; reactions are grouped by the subsystem or pathway that their identifiers have in BiGG, VMH, KEGG or MetaCyc, so a group may be only a fragment of its pathway.

Boundary reactions, cytosol, leaves the system: 4-Hydroxy-benzyl alcohol.